Miscellaneous in Clostridium botulinum C str Eklund
Subsystem of AGORA2 Clostridium botulinum C str Eklund, a genome-scale metabolic model of Clostridium botulinum C str Eklund, version 2.01. It holds 11 reactions and 14 genes.

- alpha-Amino acid + H2O + NADP+ ⇌ 2-Oxocarboxylate + NADPH + Ammonium in the cytosol. alpha-amino acid:NADP+ oxidoreductase (deaminating), encoded by WP_003364414.1.
- Amide + H2O ⇌ R total + Ammonium in the cytosol. Amide hydrolase, encoded by CBC_RS06620.
- 2,3-bisphosphonato-D-glycerate(5-) + ATP + H+ ⇌ ADP + Cyclic 2,3-bisphospho-D-glycerate + phosphate in the cytosol. cyclic 2,3-diphosphoglycerate synthase, encoded by CBC_RS10240 or WP_003367127.1.
- L-arginine + Glyceraldehyde 3-phosphate ⇌ H+ + L-N2-(2-Carboxyethyl)arginine + phosphate in the cytosol. D-Glyceraldehyde 3-phosphate phosphatase, encoded by CBC_RS07800 or WP_003366386.1 or WP_003364274.1 or CBC_RS02845.
- CO2 + H2O ⇌ H+ + Bicarbonate in the cytosol. Carboxylic Acid Dissociation (EC 4.2.1.1), encoded by WP_003365502.1.
- Peptidylproline-(Omega=0) ⇌ Peptidylproline-(Omega=180) in the cytosol. Peptidylproline Cis-Trans-Isomerase (EC 5.2.1.8), encoded by WP_003366366.1 or WP_003368444.1.
- 2-Hydroxymethylnaphthalene + NAD+ ⇌ 2-Naphthaldehyde + H+ + NADH in the cytosol. alcohol:NAD+ oxidoreductase, encoded by WP_003365376.1 or WP_003363667.1.
- 1-Hydroxymethylnaphthalene + NAD+ ⇌ 1-Naphthaldehyde + H+ + NADH in the cytosol. alcohol:NAD+ oxidoreductase, encoded by WP_003363667.1 or WP_003365376.1.
- Primary alcohol + NAD+ ⇌ Aldehyde + H+ + NADH in the cytosol. primary_alcohol:NAD+ oxidoreductase, encoded by WP_003365376.1 or WP_003363667.1.
- [Acetyl-CoA carboxylase] phosphate + H2O ⇌ [Acetyl-CoA carboxylase] + H+ + phosphate in the cytosol. [Acetyl-CoA carboxylase] phosphate phosphohydrolase, encoded by WP_003364321.1.
- Secondary alcohol + NAD+ ⇌ H+ + Ketone + NADH in the cytosol. Secondary_alcohol:NAD+ oxidoreductase, encoded by WP_003365376.1 or WP_003363667.1.